Reactions with no subsystem in an organism or community that the file does not name (part 91 of 112)
Subsystem of modelKMX_HSA (edkerk/pcSecYeastSpecies), a genome-scale metabolic model of an organism or community that the file does not name. It holds 17131 reactions and 738 genes.

- 1063 ATP + 2126 H2O + 1063 GTP + 34 Val-tRNA(Val) + 38 Ile-tRNA(Ile) + 44 Leu-tRNA(Leu) + 7 Trp-tRNA(Trp) + 16 Met-tRNA(Met) + 8 Cys-tRNA(Cys) + 10 His-tRNA(His) + 24 Tyr-tRNA(Tyr) + 27 Ala-tRNA(Ala) + 24 Asn-tRNA(Asn) + 13 Gln-tRNA(Gln) + 31 Gly-tRNA(Gly) + 38 Lys-tRNA(Lys) + 26 Phe-tRNA(Phe) + 29 Pro-tRNA(Pro) + 29 Ser-tRNA(Ser) + 37 Thr-tRNA(Thr) + 41 Asp-tRNA(Asp) + 22 s_0428 + 33 s_0748 → 2126 H+ + 1063 ADP + 2126 phosphate + 1063 GDP + 34 tRNA(Val), cytoplasmic + 38 tRNA(Ile), cytoplasmic + 44 tRNA(Leu), cytoplasmic + 7 tRNA(Trp), cytoplasmic + 16 tRNA(Met), cytoplasmic + 8 tRNA(Cys), cytoplasmic + 10 tRNA(His), cytoplasmic + 24 tRNA(Tyr), cytoplasmic + 27 tRNA(Ala), cytoplasmic + 24 tRNA(Asn), cytoplasmic + 13 tRNA(Gln), cytoplasmic + 31 tRNA(Gly), cytoplasmic + 38 tRNA(Lys), cytoplasmic + 26 tRNA(Phe), cytoplasmic + 29 tRNA(Pro), cytoplasmic + 29 tRNA(Ser), cytoplasmic + 37 tRNA(Thr), cytoplasmic + 41 tRNA(Asp), cytoplasmic + KLMA 60423 peptide + 22 s_1583 + 33 s_1591 in the cytoplasm. r_KLMA_60423_peptide_translation, no gene assigned.
- 721 ATP + 1442 H2O + 721 GTP + 24 Val-tRNA(Val) + 17 Ile-tRNA(Ile) + 30 Leu-tRNA(Leu) + 3 Trp-tRNA(Trp) + 3 Met-tRNA(Met) + Cys-tRNA(Cys) + 11 His-tRNA(His) + 13 Tyr-tRNA(Tyr) + 26 Ala-tRNA(Ala) + 20 Asn-tRNA(Asn) + 10 Gln-tRNA(Gln) + 23 Gly-tRNA(Gly) + 31 Lys-tRNA(Lys) + 22 Phe-tRNA(Phe) + 19 Pro-tRNA(Pro) + 25 Ser-tRNA(Ser) + 28 Thr-tRNA(Thr) + 20 Asp-tRNA(Asp) + 10 s_0428 + 24 s_0748 → 1442 H+ + 721 ADP + 1442 phosphate + 721 GDP + 24 tRNA(Val), cytoplasmic + 17 tRNA(Ile), cytoplasmic + 30 tRNA(Leu), cytoplasmic + 3 tRNA(Trp), cytoplasmic + 3 tRNA(Met), cytoplasmic + tRNA(Cys), cytoplasmic + 11 tRNA(His), cytoplasmic + 13 tRNA(Tyr), cytoplasmic + 26 tRNA(Ala), cytoplasmic + 20 tRNA(Asn), cytoplasmic + 10 tRNA(Gln), cytoplasmic + 23 tRNA(Gly), cytoplasmic + 31 tRNA(Lys), cytoplasmic + 22 tRNA(Phe), cytoplasmic + 19 tRNA(Pro), cytoplasmic + 25 tRNA(Ser), cytoplasmic + 28 tRNA(Thr), cytoplasmic + 20 tRNA(Asp), cytoplasmic + KLMA 60425 peptide + 10 s_1583 + 24 s_1591 in the cytoplasm. r_KLMA_60425_peptide_translation, no gene assigned.
- 781 ATP + 1562 H2O + 781 GTP + 24 Val-tRNA(Val) + 28 Ile-tRNA(Ile) + 38 Leu-tRNA(Leu) + 5 Trp-tRNA(Trp) + 14 Met-tRNA(Met) + 8 Cys-tRNA(Cys) + 12 His-tRNA(His) + 14 Tyr-tRNA(Tyr) + 20 Ala-tRNA(Ala) + 18 Asn-tRNA(Asn) + 12 Gln-tRNA(Gln) + 24 Gly-tRNA(Gly) + 25 Lys-tRNA(Lys) + 22 Phe-tRNA(Phe) + 14 Pro-tRNA(Pro) + 27 Ser-tRNA(Ser) + 17 Thr-tRNA(Thr) + 18 Asp-tRNA(Asp) + 18 s_0428 + 32 s_0748 → 1562 H+ + 781 ADP + 1562 phosphate + 781 GDP + 24 tRNA(Val), cytoplasmic + 28 tRNA(Ile), cytoplasmic + 38 tRNA(Leu), cytoplasmic + 5 tRNA(Trp), cytoplasmic + 14 tRNA(Met), cytoplasmic + 8 tRNA(Cys), cytoplasmic + 12 tRNA(His), cytoplasmic + 14 tRNA(Tyr), cytoplasmic + 20 tRNA(Ala), cytoplasmic + 18 tRNA(Asn), cytoplasmic + 12 tRNA(Gln), cytoplasmic + 24 tRNA(Gly), cytoplasmic + 25 tRNA(Lys), cytoplasmic + 22 tRNA(Phe), cytoplasmic + 14 tRNA(Pro), cytoplasmic + 27 tRNA(Ser), cytoplasmic + 17 tRNA(Thr), cytoplasmic + 18 tRNA(Asp), cytoplasmic + KLMA 60426 peptide + 18 s_1583 + 32 s_1591 in the cytoplasm. r_KLMA_60426_peptide_translation, no gene assigned.
- 801 ATP + 1602 H2O + 801 GTP + 28 Val-tRNA(Val) + 26 Ile-tRNA(Ile) + 33 Leu-tRNA(Leu) + 2 Trp-tRNA(Trp) + 5 Met-tRNA(Met) + 5 Cys-tRNA(Cys) + 9 His-tRNA(His) + 12 Tyr-tRNA(Tyr) + 40 Ala-tRNA(Ala) + 17 Asn-tRNA(Asn) + 17 Gln-tRNA(Gln) + 32 Gly-tRNA(Gly) + 34 Lys-tRNA(Lys) + 19 Phe-tRNA(Phe) + 15 Pro-tRNA(Pro) + 32 Ser-tRNA(Ser) + 17 Thr-tRNA(Thr) + 21 Asp-tRNA(Asp) + 10 s_0428 + 26 s_0748 → 1602 H+ + 801 ADP + 1602 phosphate + 801 GDP + 28 tRNA(Val), cytoplasmic + 26 tRNA(Ile), cytoplasmic + 33 tRNA(Leu), cytoplasmic + 2 tRNA(Trp), cytoplasmic + 5 tRNA(Met), cytoplasmic + 5 tRNA(Cys), cytoplasmic + 9 tRNA(His), cytoplasmic + 12 tRNA(Tyr), cytoplasmic + 40 tRNA(Ala), cytoplasmic + 17 tRNA(Asn), cytoplasmic + 17 tRNA(Gln), cytoplasmic + 32 tRNA(Gly), cytoplasmic + 34 tRNA(Lys), cytoplasmic + 19 tRNA(Phe), cytoplasmic + 15 tRNA(Pro), cytoplasmic + 32 tRNA(Ser), cytoplasmic + 17 tRNA(Thr), cytoplasmic + 21 tRNA(Asp), cytoplasmic + KLMA 60427 peptide + 10 s_1583 + 26 s_1591 in the cytoplasm. r_KLMA_60427_peptide_translation, no gene assigned.
- 575 ATP + 1150 H2O + 575 GTP + 28 Val-tRNA(Val) + 18 Ile-tRNA(Ile) + 24 Leu-tRNA(Leu) + 11 Met-tRNA(Met) + 6 Cys-tRNA(Cys) + 3 His-tRNA(His) + 7 Tyr-tRNA(Tyr) + 33 Ala-tRNA(Ala) + 8 Asn-tRNA(Asn) + 5 Gln-tRNA(Gln) + 27 Gly-tRNA(Gly) + 23 Lys-tRNA(Lys) + 5 Phe-tRNA(Phe) + 13 Pro-tRNA(Pro) + 22 Ser-tRNA(Ser) + 17 Thr-tRNA(Thr) + 2 Asp-tRNA(Asp) + 7 s_0428 + 28 s_0748 → 1150 H+ + 575 ADP + 1150 phosphate + 575 GDP + 28 tRNA(Val), cytoplasmic + 18 tRNA(Ile), cytoplasmic + 24 tRNA(Leu), cytoplasmic + 11 tRNA(Met), cytoplasmic + 6 tRNA(Cys), cytoplasmic + 3 tRNA(His), cytoplasmic + 7 tRNA(Tyr), cytoplasmic + 33 tRNA(Ala), cytoplasmic + 8 tRNA(Asn), cytoplasmic + 5 tRNA(Gln), cytoplasmic + 27 tRNA(Gly), cytoplasmic + 23 tRNA(Lys), cytoplasmic + 5 tRNA(Phe), cytoplasmic + 13 tRNA(Pro), cytoplasmic + 22 tRNA(Ser), cytoplasmic + 17 tRNA(Thr), cytoplasmic + 2 tRNA(Asp), cytoplasmic + KLMA 60434 peptide + 7 s_1583 + 28 s_1591 in the cytoplasm. r_KLMA_60434_peptide_translation, no gene assigned.
- 1723 ATP + 3446 H2O + 1723 GTP + 41 Val-tRNA(Val) + 53 Ile-tRNA(Ile) + 84 Leu-tRNA(Leu) + 8 Trp-tRNA(Trp) + 12 Met-tRNA(Met) + 11 Cys-tRNA(Cys) + 26 His-tRNA(His) + 28 Tyr-tRNA(Tyr) + 53 Ala-tRNA(Ala) + 48 Asn-tRNA(Asn) + 35 Gln-tRNA(Gln) + 41 Gly-tRNA(Gly) + 58 Lys-tRNA(Lys) + 43 Phe-tRNA(Phe) + 36 Pro-tRNA(Pro) + 93 Ser-tRNA(Ser) + 50 Thr-tRNA(Thr) + 51 Asp-tRNA(Asp) + 38 s_0428 + 52 s_0748 → 3446 H+ + 1723 ADP + 3446 phosphate + 1723 GDP + 41 tRNA(Val), cytoplasmic + 53 tRNA(Ile), cytoplasmic + 84 tRNA(Leu), cytoplasmic + 8 tRNA(Trp), cytoplasmic + 12 tRNA(Met), cytoplasmic + 11 tRNA(Cys), cytoplasmic + 26 tRNA(His), cytoplasmic + 28 tRNA(Tyr), cytoplasmic + 53 tRNA(Ala), cytoplasmic + 48 tRNA(Asn), cytoplasmic + 35 tRNA(Gln), cytoplasmic + 41 tRNA(Gly), cytoplasmic + 58 tRNA(Lys), cytoplasmic + 43 tRNA(Phe), cytoplasmic + 36 tRNA(Pro), cytoplasmic + 93 tRNA(Ser), cytoplasmic + 50 tRNA(Thr), cytoplasmic + 51 tRNA(Asp), cytoplasmic + KLMA 60439 peptide + 38 s_1583 + 52 s_1591 in the cytoplasm. r_KLMA_60439_peptide_translation, no gene assigned.
- 1051 ATP + 2102 H2O + 1051 GTP + 39 Val-tRNA(Val) + 48 Ile-tRNA(Ile) + 43 Leu-tRNA(Leu) + 2 Trp-tRNA(Trp) + 10 Met-tRNA(Met) + 8 Cys-tRNA(Cys) + 10 His-tRNA(His) + 9 Tyr-tRNA(Tyr) + 37 Ala-tRNA(Ala) + 21 Asn-tRNA(Asn) + 20 Gln-tRNA(Gln) + 41 Gly-tRNA(Gly) + 40 Lys-tRNA(Lys) + 16 Phe-tRNA(Phe) + 30 Pro-tRNA(Pro) + 29 Ser-tRNA(Ser) + 24 Thr-tRNA(Thr) + 34 Asp-tRNA(Asp) + 25 s_0428 + 39 s_0748 → 2102 H+ + 1051 ADP + 2102 phosphate + 1051 GDP + 39 tRNA(Val), cytoplasmic + 48 tRNA(Ile), cytoplasmic + 43 tRNA(Leu), cytoplasmic + 2 tRNA(Trp), cytoplasmic + 10 tRNA(Met), cytoplasmic + 8 tRNA(Cys), cytoplasmic + 10 tRNA(His), cytoplasmic + 9 tRNA(Tyr), cytoplasmic + 37 tRNA(Ala), cytoplasmic + 21 tRNA(Asn), cytoplasmic + 20 tRNA(Gln), cytoplasmic + 41 tRNA(Gly), cytoplasmic + 40 tRNA(Lys), cytoplasmic + 16 tRNA(Phe), cytoplasmic + 30 tRNA(Pro), cytoplasmic + 29 tRNA(Ser), cytoplasmic + 24 tRNA(Thr), cytoplasmic + 34 tRNA(Asp), cytoplasmic + KLMA 60442 peptide + 25 s_1583 + 39 s_1591 in the cytoplasm. r_KLMA_60442_peptide_translation, no gene assigned.
- 931 ATP + 1862 H2O + 931 GTP + 36 Val-tRNA(Val) + 24 Ile-tRNA(Ile) + 38 Leu-tRNA(Leu) + 3 Trp-tRNA(Trp) + 7 Met-tRNA(Met) + 7 Cys-tRNA(Cys) + 8 His-tRNA(His) + 26 Tyr-tRNA(Tyr) + 38 Ala-tRNA(Ala) + 23 Asn-tRNA(Asn) + 11 Gln-tRNA(Gln) + 33 Gly-tRNA(Gly) + 35 Lys-tRNA(Lys) + 18 Phe-tRNA(Phe) + 21 Pro-tRNA(Pro) + 35 Ser-tRNA(Ser) + 29 Thr-tRNA(Thr) + 32 Asp-tRNA(Asp) + 16 s_0428 + 25 s_0748 → 1862 H+ + 931 ADP + 1862 phosphate + 931 GDP + 36 tRNA(Val), cytoplasmic + 24 tRNA(Ile), cytoplasmic + 38 tRNA(Leu), cytoplasmic + 3 tRNA(Trp), cytoplasmic + 7 tRNA(Met), cytoplasmic + 7 tRNA(Cys), cytoplasmic + 8 tRNA(His), cytoplasmic + 26 tRNA(Tyr), cytoplasmic + 38 tRNA(Ala), cytoplasmic + 23 tRNA(Asn), cytoplasmic + 11 tRNA(Gln), cytoplasmic + 33 tRNA(Gly), cytoplasmic + 35 tRNA(Lys), cytoplasmic + 18 tRNA(Phe), cytoplasmic + 21 tRNA(Pro), cytoplasmic + 35 tRNA(Ser), cytoplasmic + 29 tRNA(Thr), cytoplasmic + 32 tRNA(Asp), cytoplasmic + KLMA 60445 peptide + 16 s_1583 + 25 s_1591 in the cytoplasm. r_KLMA_60445_peptide_translation, no gene assigned.
- 527 ATP + 1054 H2O + 527 GTP + 18 Val-tRNA(Val) + 16 Ile-tRNA(Ile) + 24 Leu-tRNA(Leu) + 3 Trp-tRNA(Trp) + 8 Met-tRNA(Met) + 2 Cys-tRNA(Cys) + 6 His-tRNA(His) + 4 Tyr-tRNA(Tyr) + 17 Ala-tRNA(Ala) + 13 Asn-tRNA(Asn) + 9 Gln-tRNA(Gln) + 12 Gly-tRNA(Gly) + 24 Lys-tRNA(Lys) + 10 Phe-tRNA(Phe) + 14 Pro-tRNA(Pro) + 19 Ser-tRNA(Ser) + 18 Thr-tRNA(Thr) + 14 Asp-tRNA(Asp) + 10 s_0428 + 22 s_0748 → 1054 H+ + 527 ADP + 1054 phosphate + 527 GDP + 18 tRNA(Val), cytoplasmic + 16 tRNA(Ile), cytoplasmic + 24 tRNA(Leu), cytoplasmic + 3 tRNA(Trp), cytoplasmic + 8 tRNA(Met), cytoplasmic + 2 tRNA(Cys), cytoplasmic + 6 tRNA(His), cytoplasmic + 4 tRNA(Tyr), cytoplasmic + 17 tRNA(Ala), cytoplasmic + 13 tRNA(Asn), cytoplasmic + 9 tRNA(Gln), cytoplasmic + 12 tRNA(Gly), cytoplasmic + 24 tRNA(Lys), cytoplasmic + 10 tRNA(Phe), cytoplasmic + 14 tRNA(Pro), cytoplasmic + 19 tRNA(Ser), cytoplasmic + 18 tRNA(Thr), cytoplasmic + 14 tRNA(Asp), cytoplasmic + KLMA 60451 peptide + 10 s_1583 + 22 s_1591 in the cytoplasm. r_KLMA_60451_peptide_translation, no gene assigned.
- 705 ATP + 1410 H2O + 705 GTP + 23 Val-tRNA(Val) + 23 Ile-tRNA(Ile) + 35 Leu-tRNA(Leu) + 2 Trp-tRNA(Trp) + 9 Met-tRNA(Met) + 5 Cys-tRNA(Cys) + 7 His-tRNA(His) + 12 Tyr-tRNA(Tyr) + 25 Ala-tRNA(Ala) + 20 Asn-tRNA(Asn) + 10 Gln-tRNA(Gln) + 32 Gly-tRNA(Gly) + 19 Lys-tRNA(Lys) + 14 Phe-tRNA(Phe) + 10 Pro-tRNA(Pro) + 30 Ser-tRNA(Ser) + 17 Thr-tRNA(Thr) + 19 Asp-tRNA(Asp) + 17 s_0428 + 23 s_0748 → 1410 H+ + 705 ADP + 1410 phosphate + 705 GDP + 23 tRNA(Val), cytoplasmic + 23 tRNA(Ile), cytoplasmic + 35 tRNA(Leu), cytoplasmic + 2 tRNA(Trp), cytoplasmic + 9 tRNA(Met), cytoplasmic + 5 tRNA(Cys), cytoplasmic + 7 tRNA(His), cytoplasmic + 12 tRNA(Tyr), cytoplasmic + 25 tRNA(Ala), cytoplasmic + 20 tRNA(Asn), cytoplasmic + 10 tRNA(Gln), cytoplasmic + 32 tRNA(Gly), cytoplasmic + 19 tRNA(Lys), cytoplasmic + 14 tRNA(Phe), cytoplasmic + 10 tRNA(Pro), cytoplasmic + 30 tRNA(Ser), cytoplasmic + 17 tRNA(Thr), cytoplasmic + 19 tRNA(Asp), cytoplasmic + KLMA 60452 peptide + 17 s_1583 + 23 s_1591 in the cytoplasm. r_KLMA_60452_peptide_translation, no gene assigned.
- 1283 ATP + 2566 H2O + 1283 GTP + 36 Val-tRNA(Val) + 30 Ile-tRNA(Ile) + 62 Leu-tRNA(Leu) + 18 Trp-tRNA(Trp) + 21 Met-tRNA(Met) + 5 Cys-tRNA(Cys) + 17 His-tRNA(His) + 28 Tyr-tRNA(Tyr) + 28 Ala-tRNA(Ala) + 35 Asn-tRNA(Asn) + 19 Gln-tRNA(Gln) + 47 Gly-tRNA(Gly) + 43 Lys-tRNA(Lys) + 28 Phe-tRNA(Phe) + 26 Pro-tRNA(Pro) + 48 Ser-tRNA(Ser) + 36 Thr-tRNA(Thr) + 49 Asp-tRNA(Asp) + 23 s_0428 + 42 s_0748 → 2566 H+ + 1283 ADP + 2566 phosphate + 1283 GDP + 36 tRNA(Val), cytoplasmic + 30 tRNA(Ile), cytoplasmic + 62 tRNA(Leu), cytoplasmic + 18 tRNA(Trp), cytoplasmic + 21 tRNA(Met), cytoplasmic + 5 tRNA(Cys), cytoplasmic + 17 tRNA(His), cytoplasmic + 28 tRNA(Tyr), cytoplasmic + 28 tRNA(Ala), cytoplasmic + 35 tRNA(Asn), cytoplasmic + 19 tRNA(Gln), cytoplasmic + 47 tRNA(Gly), cytoplasmic + 43 tRNA(Lys), cytoplasmic + 28 tRNA(Phe), cytoplasmic + 26 tRNA(Pro), cytoplasmic + 48 tRNA(Ser), cytoplasmic + 36 tRNA(Thr), cytoplasmic + 49 tRNA(Asp), cytoplasmic + KLMA 60455 peptide + 23 s_1583 + 42 s_1591 in the cytoplasm. r_KLMA_60455_peptide_translation, no gene assigned.
- 449 ATP + 898 H2O + 449 GTP + 11 Val-tRNA(Val) + 12 Ile-tRNA(Ile) + 27 Leu-tRNA(Leu) + 4 Trp-tRNA(Trp) + 9 Met-tRNA(Met) + 7 His-tRNA(His) + 16 Tyr-tRNA(Tyr) + 17 Ala-tRNA(Ala) + 11 Asn-tRNA(Asn) + 8 Gln-tRNA(Gln) + 16 Gly-tRNA(Gly) + 11 Lys-tRNA(Lys) + 14 Phe-tRNA(Phe) + 8 Pro-tRNA(Pro) + 11 Ser-tRNA(Ser) + 12 Thr-tRNA(Thr) + 12 Asp-tRNA(Asp) + 5 s_0428 + 13 s_0748 → 898 H+ + 449 ADP + 898 phosphate + 449 GDP + 11 tRNA(Val), cytoplasmic + 12 tRNA(Ile), cytoplasmic + 27 tRNA(Leu), cytoplasmic + 4 tRNA(Trp), cytoplasmic + 9 tRNA(Met), cytoplasmic + 7 tRNA(His), cytoplasmic + 16 tRNA(Tyr), cytoplasmic + 17 tRNA(Ala), cytoplasmic + 11 tRNA(Asn), cytoplasmic + 8 tRNA(Gln), cytoplasmic + 16 tRNA(Gly), cytoplasmic + 11 tRNA(Lys), cytoplasmic + 14 tRNA(Phe), cytoplasmic + 8 tRNA(Pro), cytoplasmic + 11 tRNA(Ser), cytoplasmic + 12 tRNA(Thr), cytoplasmic + 12 tRNA(Asp), cytoplasmic + KLMA 60457 peptide + 5 s_1583 + 13 s_1591 in the cytoplasm. r_KLMA_60457_peptide_translation, no gene assigned.
- 1879 ATP + 3758 H2O + 1879 GTP + 72 Val-tRNA(Val) + 64 Ile-tRNA(Ile) + 72 Leu-tRNA(Leu) + 10 Trp-tRNA(Trp) + 19 Met-tRNA(Met) + 12 Cys-tRNA(Cys) + 20 His-tRNA(His) + 31 Tyr-tRNA(Tyr) + 92 Ala-tRNA(Ala) + 37 Asn-tRNA(Asn) + 33 Gln-tRNA(Gln) + 71 Gly-tRNA(Gly) + 54 Lys-tRNA(Lys) + 29 Phe-tRNA(Phe) + 32 Pro-tRNA(Pro) + 77 Ser-tRNA(Ser) + 64 Thr-tRNA(Thr) + 54 Asp-tRNA(Asp) + 45 s_0428 + 51 s_0748 → 3758 H+ + 1879 ADP + 3758 phosphate + 1879 GDP + 72 tRNA(Val), cytoplasmic + 64 tRNA(Ile), cytoplasmic + 72 tRNA(Leu), cytoplasmic + 10 tRNA(Trp), cytoplasmic + 19 tRNA(Met), cytoplasmic + 12 tRNA(Cys), cytoplasmic + 20 tRNA(His), cytoplasmic + 31 tRNA(Tyr), cytoplasmic + 92 tRNA(Ala), cytoplasmic + 37 tRNA(Asn), cytoplasmic + 33 tRNA(Gln), cytoplasmic + 71 tRNA(Gly), cytoplasmic + 54 tRNA(Lys), cytoplasmic + 29 tRNA(Phe), cytoplasmic + 32 tRNA(Pro), cytoplasmic + 77 tRNA(Ser), cytoplasmic + 64 tRNA(Thr), cytoplasmic + 54 tRNA(Asp), cytoplasmic + KLMA 60461 peptide + 45 s_1583 + 51 s_1591 in the cytoplasm. r_KLMA_60461_peptide_translation, no gene assigned.
- 679 ATP + 1358 H2O + 679 GTP + 13 Val-tRNA(Val) + 18 Ile-tRNA(Ile) + 30 Leu-tRNA(Leu) + 3 Trp-tRNA(Trp) + 9 Met-tRNA(Met) + 6 Cys-tRNA(Cys) + 11 His-tRNA(His) + 15 Tyr-tRNA(Tyr) + 22 Ala-tRNA(Ala) + 26 Asn-tRNA(Asn) + 10 Gln-tRNA(Gln) + 24 Gly-tRNA(Gly) + 29 Lys-tRNA(Lys) + 20 Phe-tRNA(Phe) + 16 Pro-tRNA(Pro) + 17 Ser-tRNA(Ser) + 10 Thr-tRNA(Thr) + 19 Asp-tRNA(Asp) + 13 s_0428 + 28 s_0748 → 1358 H+ + 679 ADP + 1358 phosphate + 679 GDP + 13 tRNA(Val), cytoplasmic + 18 tRNA(Ile), cytoplasmic + 30 tRNA(Leu), cytoplasmic + 3 tRNA(Trp), cytoplasmic + 9 tRNA(Met), cytoplasmic + 6 tRNA(Cys), cytoplasmic + 11 tRNA(His), cytoplasmic + 15 tRNA(Tyr), cytoplasmic + 22 tRNA(Ala), cytoplasmic + 26 tRNA(Asn), cytoplasmic + 10 tRNA(Gln), cytoplasmic + 24 tRNA(Gly), cytoplasmic + 29 tRNA(Lys), cytoplasmic + 20 tRNA(Phe), cytoplasmic + 16 tRNA(Pro), cytoplasmic + 17 tRNA(Ser), cytoplasmic + 10 tRNA(Thr), cytoplasmic + 19 tRNA(Asp), cytoplasmic + KLMA 60462 peptide + 13 s_1583 + 28 s_1591 in the cytoplasm. r_KLMA_60462_peptide_translation, no gene assigned.
- 919 ATP + 1838 H2O + 919 GTP + 33 Val-tRNA(Val) + 47 Ile-tRNA(Ile) + 47 Leu-tRNA(Leu) + 4 Trp-tRNA(Trp) + 8 Met-tRNA(Met) + 8 Cys-tRNA(Cys) + 10 His-tRNA(His) + 15 Tyr-tRNA(Tyr) + 27 Ala-tRNA(Ala) + 20 Asn-tRNA(Asn) + 18 Gln-tRNA(Gln) + 19 Gly-tRNA(Gly) + 31 Lys-tRNA(Lys) + 16 Phe-tRNA(Phe) + 20 Pro-tRNA(Pro) + 34 Ser-tRNA(Ser) + 25 Thr-tRNA(Thr) + 38 Asp-tRNA(Asp) + 21 s_0428 + 18 s_0748 → 1838 H+ + 919 ADP + 1838 phosphate + 919 GDP + 33 tRNA(Val), cytoplasmic + 47 tRNA(Ile), cytoplasmic + 47 tRNA(Leu), cytoplasmic + 4 tRNA(Trp), cytoplasmic + 8 tRNA(Met), cytoplasmic + 8 tRNA(Cys), cytoplasmic + 10 tRNA(His), cytoplasmic + 15 tRNA(Tyr), cytoplasmic + 27 tRNA(Ala), cytoplasmic + 20 tRNA(Asn), cytoplasmic + 18 tRNA(Gln), cytoplasmic + 19 tRNA(Gly), cytoplasmic + 31 tRNA(Lys), cytoplasmic + 16 tRNA(Phe), cytoplasmic + 20 tRNA(Pro), cytoplasmic + 34 tRNA(Ser), cytoplasmic + 25 tRNA(Thr), cytoplasmic + 38 tRNA(Asp), cytoplasmic + KLMA 60464 peptide + 21 s_1583 + 18 s_1591 in the cytoplasm. r_KLMA_60464_peptide_translation, no gene assigned.
- 1719 ATP + 3438 H2O + 1719 GTP + 58 Val-tRNA(Val) + 82 Ile-tRNA(Ile) + 92 Leu-tRNA(Leu) + 12 Trp-tRNA(Trp) + 34 Met-tRNA(Met) + 8 Cys-tRNA(Cys) + 14 His-tRNA(His) + 23 Tyr-tRNA(Tyr) + 56 Ala-tRNA(Ala) + 33 Asn-tRNA(Asn) + 33 Gln-tRNA(Gln) + 46 Gly-tRNA(Gly) + 48 Lys-tRNA(Lys) + 41 Phe-tRNA(Phe) + 36 Pro-tRNA(Pro) + 92 Ser-tRNA(Ser) + 58 Thr-tRNA(Thr) + 33 Asp-tRNA(Asp) + 20 s_0428 + 40 s_0748 → 3438 H+ + 1719 ADP + 3438 phosphate + 1719 GDP + 58 tRNA(Val), cytoplasmic + 82 tRNA(Ile), cytoplasmic + 92 tRNA(Leu), cytoplasmic + 12 tRNA(Trp), cytoplasmic + 34 tRNA(Met), cytoplasmic + 8 tRNA(Cys), cytoplasmic + 14 tRNA(His), cytoplasmic + 23 tRNA(Tyr), cytoplasmic + 56 tRNA(Ala), cytoplasmic + 33 tRNA(Asn), cytoplasmic + 33 tRNA(Gln), cytoplasmic + 46 tRNA(Gly), cytoplasmic + 48 tRNA(Lys), cytoplasmic + 41 tRNA(Phe), cytoplasmic + 36 tRNA(Pro), cytoplasmic + 92 tRNA(Ser), cytoplasmic + 58 tRNA(Thr), cytoplasmic + 33 tRNA(Asp), cytoplasmic + KLMA 60465 peptide + 20 s_1583 + 40 s_1591 in the cytoplasm. r_KLMA_60465_peptide_translation, no gene assigned.
- 4467 ATP + 8934 H2O + 4467 GTP + 152 Val-tRNA(Val) + 155 Ile-tRNA(Ile) + 209 Leu-tRNA(Leu) + 25 Trp-tRNA(Trp) + 44 Met-tRNA(Met) + 11 Cys-tRNA(Cys) + 47 His-tRNA(His) + 73 Tyr-tRNA(Tyr) + 167 Ala-tRNA(Ala) + 100 Asn-tRNA(Asn) + 90 Gln-tRNA(Gln) + 146 Gly-tRNA(Gly) + 134 Lys-tRNA(Lys) + 85 Phe-tRNA(Phe) + 107 Pro-tRNA(Pro) + 158 Ser-tRNA(Ser) + 110 Thr-tRNA(Thr) + 121 Asp-tRNA(Asp) + 124 s_0428 + 175 s_0748 → 8934 H+ + 4467 ADP + 8934 phosphate + 4467 GDP + 152 tRNA(Val), cytoplasmic + 155 tRNA(Ile), cytoplasmic + 209 tRNA(Leu), cytoplasmic + 25 tRNA(Trp), cytoplasmic + 44 tRNA(Met), cytoplasmic + 11 tRNA(Cys), cytoplasmic + 47 tRNA(His), cytoplasmic + 73 tRNA(Tyr), cytoplasmic + 167 tRNA(Ala), cytoplasmic + 100 tRNA(Asn), cytoplasmic + 90 tRNA(Gln), cytoplasmic + 146 tRNA(Gly), cytoplasmic + 134 tRNA(Lys), cytoplasmic + 85 tRNA(Phe), cytoplasmic + 107 tRNA(Pro), cytoplasmic + 158 tRNA(Ser), cytoplasmic + 110 tRNA(Thr), cytoplasmic + 121 tRNA(Asp), cytoplasmic + KLMA 60469 peptide + 124 s_1583 + 175 s_1591 in the cytoplasm. r_KLMA_60469_peptide_translation, no gene assigned.
- 1489 ATP + 2978 H2O + 1489 GTP + 42 Val-tRNA(Val) + 35 Ile-tRNA(Ile) + 62 Leu-tRNA(Leu) + 13 Trp-tRNA(Trp) + 20 Met-tRNA(Met) + 14 Cys-tRNA(Cys) + 17 His-tRNA(His) + 24 Tyr-tRNA(Tyr) + 47 Ala-tRNA(Ala) + 31 Asn-tRNA(Asn) + 31 Gln-tRNA(Gln) + 46 Gly-tRNA(Gly) + 69 Lys-tRNA(Lys) + 43 Phe-tRNA(Phe) + 33 Pro-tRNA(Pro) + 35 Ser-tRNA(Ser) + 30 Thr-tRNA(Thr) + 44 Asp-tRNA(Asp) + 37 s_0428 + 71 s_0748 → 2978 H+ + 1489 ADP + 2978 phosphate + 1489 GDP + 42 tRNA(Val), cytoplasmic + 35 tRNA(Ile), cytoplasmic + 62 tRNA(Leu), cytoplasmic + 13 tRNA(Trp), cytoplasmic + 20 tRNA(Met), cytoplasmic + 14 tRNA(Cys), cytoplasmic + 17 tRNA(His), cytoplasmic + 24 tRNA(Tyr), cytoplasmic + 47 tRNA(Ala), cytoplasmic + 31 tRNA(Asn), cytoplasmic + 31 tRNA(Gln), cytoplasmic + 46 tRNA(Gly), cytoplasmic + 69 tRNA(Lys), cytoplasmic + 43 tRNA(Phe), cytoplasmic + 33 tRNA(Pro), cytoplasmic + 35 tRNA(Ser), cytoplasmic + 30 tRNA(Thr), cytoplasmic + 44 tRNA(Asp), cytoplasmic + KLMA 60476 peptide + 37 s_1583 + 71 s_1591 in the cytoplasm. r_KLMA_60476_peptide_translation, no gene assigned.
- 623 ATP + 1246 H2O + 623 GTP + 19 Val-tRNA(Val) + 20 Ile-tRNA(Ile) + 33 Leu-tRNA(Leu) + 4 Trp-tRNA(Trp) + 2 Met-tRNA(Met) + 4 His-tRNA(His) + 14 Tyr-tRNA(Tyr) + 20 Ala-tRNA(Ala) + 11 Asn-tRNA(Asn) + 17 Gln-tRNA(Gln) + 12 Gly-tRNA(Gly) + 35 Lys-tRNA(Lys) + 15 Phe-tRNA(Phe) + 15 Pro-tRNA(Pro) + 17 Ser-tRNA(Ser) + 23 Thr-tRNA(Thr) + 19 Asp-tRNA(Asp) + 4 s_0428 + 27 s_0748 → 1246 H+ + 623 ADP + 1246 phosphate + 623 GDP + 19 tRNA(Val), cytoplasmic + 20 tRNA(Ile), cytoplasmic + 33 tRNA(Leu), cytoplasmic + 4 tRNA(Trp), cytoplasmic + 2 tRNA(Met), cytoplasmic + 4 tRNA(His), cytoplasmic + 14 tRNA(Tyr), cytoplasmic + 20 tRNA(Ala), cytoplasmic + 11 tRNA(Asn), cytoplasmic + 17 tRNA(Gln), cytoplasmic + 12 tRNA(Gly), cytoplasmic + 35 tRNA(Lys), cytoplasmic + 15 tRNA(Phe), cytoplasmic + 15 tRNA(Pro), cytoplasmic + 17 tRNA(Ser), cytoplasmic + 23 tRNA(Thr), cytoplasmic + 19 tRNA(Asp), cytoplasmic + KLMA 60481 peptide + 4 s_1583 + 27 s_1591 in the cytoplasm. r_KLMA_60481_peptide_translation, no gene assigned.
- 1099 ATP + 2198 H2O + 1099 GTP + 45 Val-tRNA(Val) + 25 Ile-tRNA(Ile) + 63 Leu-tRNA(Leu) + 3 Trp-tRNA(Trp) + 9 Met-tRNA(Met) + 5 Cys-tRNA(Cys) + 14 His-tRNA(His) + 22 Tyr-tRNA(Tyr) + 35 Ala-tRNA(Ala) + 23 Asn-tRNA(Asn) + 22 Gln-tRNA(Gln) + 42 Gly-tRNA(Gly) + 39 Lys-tRNA(Lys) + 22 Phe-tRNA(Phe) + 22 Pro-tRNA(Pro) + 42 Ser-tRNA(Ser) + 23 Thr-tRNA(Thr) + 28 Asp-tRNA(Asp) + 21 s_0428 + 44 s_0748 → 2198 H+ + 1099 ADP + 2198 phosphate + 1099 GDP + 45 tRNA(Val), cytoplasmic + 25 tRNA(Ile), cytoplasmic + 63 tRNA(Leu), cytoplasmic + 3 tRNA(Trp), cytoplasmic + 9 tRNA(Met), cytoplasmic + 5 tRNA(Cys), cytoplasmic + 14 tRNA(His), cytoplasmic + 22 tRNA(Tyr), cytoplasmic + 35 tRNA(Ala), cytoplasmic + 23 tRNA(Asn), cytoplasmic + 22 tRNA(Gln), cytoplasmic + 42 tRNA(Gly), cytoplasmic + 39 tRNA(Lys), cytoplasmic + 22 tRNA(Phe), cytoplasmic + 22 tRNA(Pro), cytoplasmic + 42 tRNA(Ser), cytoplasmic + 23 tRNA(Thr), cytoplasmic + 28 tRNA(Asp), cytoplasmic + KLMA 60482 peptide + 21 s_1583 + 44 s_1591 in the cytoplasm. r_KLMA_60482_peptide_translation, no gene assigned.
- 887 ATP + 1774 H2O + 887 GTP + 35 Val-tRNA(Val) + 38 Ile-tRNA(Ile) + 30 Leu-tRNA(Leu) + Trp-tRNA(Trp) + 7 Met-tRNA(Met) + 8 Cys-tRNA(Cys) + 12 His-tRNA(His) + 13 Tyr-tRNA(Tyr) + 40 Ala-tRNA(Ala) + 27 Asn-tRNA(Asn) + 12 Gln-tRNA(Gln) + 27 Gly-tRNA(Gly) + 31 Lys-tRNA(Lys) + 17 Phe-tRNA(Phe) + 14 Pro-tRNA(Pro) + 26 Ser-tRNA(Ser) + 23 Thr-tRNA(Thr) + 34 Asp-tRNA(Asp) + 20 s_0428 + 28 s_0748 → 1774 H+ + 887 ADP + 1774 phosphate + 887 GDP + 35 tRNA(Val), cytoplasmic + 38 tRNA(Ile), cytoplasmic + 30 tRNA(Leu), cytoplasmic + tRNA(Trp), cytoplasmic + 7 tRNA(Met), cytoplasmic + 8 tRNA(Cys), cytoplasmic + 12 tRNA(His), cytoplasmic + 13 tRNA(Tyr), cytoplasmic + 40 tRNA(Ala), cytoplasmic + 27 tRNA(Asn), cytoplasmic + 12 tRNA(Gln), cytoplasmic + 27 tRNA(Gly), cytoplasmic + 31 tRNA(Lys), cytoplasmic + 17 tRNA(Phe), cytoplasmic + 14 tRNA(Pro), cytoplasmic + 26 tRNA(Ser), cytoplasmic + 23 tRNA(Thr), cytoplasmic + 34 tRNA(Asp), cytoplasmic + KLMA 60493 peptide + 20 s_1583 + 28 s_1591 in the cytoplasm. r_KLMA_60493_peptide_translation, no gene assigned.
- 701 ATP + 1402 H2O + 701 GTP + 26 Val-tRNA(Val) + 20 Ile-tRNA(Ile) + 40 Leu-tRNA(Leu) + 3 Trp-tRNA(Trp) + 5 Met-tRNA(Met) + 3 Cys-tRNA(Cys) + 7 His-tRNA(His) + 16 Tyr-tRNA(Tyr) + 20 Ala-tRNA(Ala) + 16 Asn-tRNA(Asn) + 19 Gln-tRNA(Gln) + 25 Gly-tRNA(Gly) + 26 Lys-tRNA(Lys) + 10 Phe-tRNA(Phe) + 16 Pro-tRNA(Pro) + 20 Ser-tRNA(Ser) + 21 Thr-tRNA(Thr) + 25 Asp-tRNA(Asp) + 14 s_0428 + 18 s_0748 → 1402 H+ + 701 ADP + 1402 phosphate + 701 GDP + 26 tRNA(Val), cytoplasmic + 20 tRNA(Ile), cytoplasmic + 40 tRNA(Leu), cytoplasmic + 3 tRNA(Trp), cytoplasmic + 5 tRNA(Met), cytoplasmic + 3 tRNA(Cys), cytoplasmic + 7 tRNA(His), cytoplasmic + 16 tRNA(Tyr), cytoplasmic + 20 tRNA(Ala), cytoplasmic + 16 tRNA(Asn), cytoplasmic + 19 tRNA(Gln), cytoplasmic + 25 tRNA(Gly), cytoplasmic + 26 tRNA(Lys), cytoplasmic + 10 tRNA(Phe), cytoplasmic + 16 tRNA(Pro), cytoplasmic + 20 tRNA(Ser), cytoplasmic + 21 tRNA(Thr), cytoplasmic + 25 tRNA(Asp), cytoplasmic + KLMA 60506 peptide + 14 s_1583 + 18 s_1591 in the cytoplasm. r_KLMA_60506_peptide_translation, no gene assigned.
- 1629 ATP + 3258 H2O + 1629 GTP + 53 Val-tRNA(Val) + 48 Ile-tRNA(Ile) + 74 Leu-tRNA(Leu) + 9 Trp-tRNA(Trp) + 20 Met-tRNA(Met) + 6 Cys-tRNA(Cys) + 16 His-tRNA(His) + 27 Tyr-tRNA(Tyr) + 57 Ala-tRNA(Ala) + 54 Asn-tRNA(Asn) + 28 Gln-tRNA(Gln) + 60 Gly-tRNA(Gly) + 37 Lys-tRNA(Lys) + 47 Phe-tRNA(Phe) + 30 Pro-tRNA(Pro) + 100 Ser-tRNA(Ser) + 44 Thr-tRNA(Thr) + 29 Asp-tRNA(Asp) + 35 s_0428 + 40 s_0748 → 3258 H+ + 1629 ADP + 3258 phosphate + 1629 GDP + 53 tRNA(Val), cytoplasmic + 48 tRNA(Ile), cytoplasmic + 74 tRNA(Leu), cytoplasmic + 9 tRNA(Trp), cytoplasmic + 20 tRNA(Met), cytoplasmic + 6 tRNA(Cys), cytoplasmic + 16 tRNA(His), cytoplasmic + 27 tRNA(Tyr), cytoplasmic + 57 tRNA(Ala), cytoplasmic + 54 tRNA(Asn), cytoplasmic + 28 tRNA(Gln), cytoplasmic + 60 tRNA(Gly), cytoplasmic + 37 tRNA(Lys), cytoplasmic + 47 tRNA(Phe), cytoplasmic + 30 tRNA(Pro), cytoplasmic + 100 tRNA(Ser), cytoplasmic + 44 tRNA(Thr), cytoplasmic + 29 tRNA(Asp), cytoplasmic + KLMA 60507 peptide + 35 s_1583 + 40 s_1591 in the cytoplasm. r_KLMA_60507_peptide_translation, no gene assigned.
- 1381 ATP + 2762 H2O + 1381 GTP + 53 Val-tRNA(Val) + 38 Ile-tRNA(Ile) + 69 Leu-tRNA(Leu) + 6 Trp-tRNA(Trp) + 11 Met-tRNA(Met) + 7 Cys-tRNA(Cys) + 17 His-tRNA(His) + 33 Tyr-tRNA(Tyr) + 49 Ala-tRNA(Ala) + 40 Asn-tRNA(Asn) + 14 Gln-tRNA(Gln) + 55 Gly-tRNA(Gly) + 50 Lys-tRNA(Lys) + 28 Phe-tRNA(Phe) + 39 Pro-tRNA(Pro) + 47 Ser-tRNA(Ser) + 37 Thr-tRNA(Thr) + 43 Asp-tRNA(Asp) + 19 s_0428 + 35 s_0748 → 2762 H+ + 1381 ADP + 2762 phosphate + 1381 GDP + 53 tRNA(Val), cytoplasmic + 38 tRNA(Ile), cytoplasmic + 69 tRNA(Leu), cytoplasmic + 6 tRNA(Trp), cytoplasmic + 11 tRNA(Met), cytoplasmic + 7 tRNA(Cys), cytoplasmic + 17 tRNA(His), cytoplasmic + 33 tRNA(Tyr), cytoplasmic + 49 tRNA(Ala), cytoplasmic + 40 tRNA(Asn), cytoplasmic + 14 tRNA(Gln), cytoplasmic + 55 tRNA(Gly), cytoplasmic + 50 tRNA(Lys), cytoplasmic + 28 tRNA(Phe), cytoplasmic + 39 tRNA(Pro), cytoplasmic + 47 tRNA(Ser), cytoplasmic + 37 tRNA(Thr), cytoplasmic + 43 tRNA(Asp), cytoplasmic + KLMA 60514 peptide + 19 s_1583 + 35 s_1591 in the cytoplasm. r_KLMA_60514_peptide_translation, no gene assigned.
- 581 ATP + 1162 H2O + 581 GTP + 19 Val-tRNA(Val) + 30 Ile-tRNA(Ile) + 21 Leu-tRNA(Leu) + 5 Trp-tRNA(Trp) + 15 Met-tRNA(Met) + 4 Cys-tRNA(Cys) + 7 His-tRNA(His) + 17 Tyr-tRNA(Tyr) + 19 Ala-tRNA(Ala) + 12 Asn-tRNA(Asn) + 6 Gln-tRNA(Gln) + 19 Gly-tRNA(Gly) + 19 Lys-tRNA(Lys) + 15 Phe-tRNA(Phe) + 13 Pro-tRNA(Pro) + 20 Ser-tRNA(Ser) + 19 Thr-tRNA(Thr) + 11 Asp-tRNA(Asp) + 13 s_0428 + 6 s_0748 → 1162 H+ + 581 ADP + 1162 phosphate + 581 GDP + 19 tRNA(Val), cytoplasmic + 30 tRNA(Ile), cytoplasmic + 21 tRNA(Leu), cytoplasmic + 5 tRNA(Trp), cytoplasmic + 15 tRNA(Met), cytoplasmic + 4 tRNA(Cys), cytoplasmic + 7 tRNA(His), cytoplasmic + 17 tRNA(Tyr), cytoplasmic + 19 tRNA(Ala), cytoplasmic + 12 tRNA(Asn), cytoplasmic + 6 tRNA(Gln), cytoplasmic + 19 tRNA(Gly), cytoplasmic + 19 tRNA(Lys), cytoplasmic + 15 tRNA(Phe), cytoplasmic + 13 tRNA(Pro), cytoplasmic + 20 tRNA(Ser), cytoplasmic + 19 tRNA(Thr), cytoplasmic + 11 tRNA(Asp), cytoplasmic + KLMA 60515 peptide + 13 s_1583 + 6 s_1591 in the cytoplasm. r_KLMA_60515_peptide_translation, no gene assigned.
- 1391 ATP + 2782 H2O + 1391 GTP + 59 Val-tRNA(Val) + 43 Ile-tRNA(Ile) + 54 Leu-tRNA(Leu) + 29 Trp-tRNA(Trp) + 19 Met-tRNA(Met) + 16 Cys-tRNA(Cys) + 20 His-tRNA(His) + 39 Tyr-tRNA(Tyr) + 37 Ala-tRNA(Ala) + 37 Asn-tRNA(Asn) + 19 Gln-tRNA(Gln) + 38 Gly-tRNA(Gly) + 38 Lys-tRNA(Lys) + 49 Phe-tRNA(Phe) + 24 Pro-tRNA(Pro) + 50 Ser-tRNA(Ser) + 40 Thr-tRNA(Thr) + 22 Asp-tRNA(Asp) + 29 s_0428 + 33 s_0748 → 2782 H+ + 1391 ADP + 2782 phosphate + 1391 GDP + 59 tRNA(Val), cytoplasmic + 43 tRNA(Ile), cytoplasmic + 54 tRNA(Leu), cytoplasmic + 29 tRNA(Trp), cytoplasmic + 19 tRNA(Met), cytoplasmic + 16 tRNA(Cys), cytoplasmic + 20 tRNA(His), cytoplasmic + 39 tRNA(Tyr), cytoplasmic + 37 tRNA(Ala), cytoplasmic + 37 tRNA(Asn), cytoplasmic + 19 tRNA(Gln), cytoplasmic + 38 tRNA(Gly), cytoplasmic + 38 tRNA(Lys), cytoplasmic + 49 tRNA(Phe), cytoplasmic + 24 tRNA(Pro), cytoplasmic + 50 tRNA(Ser), cytoplasmic + 40 tRNA(Thr), cytoplasmic + 22 tRNA(Asp), cytoplasmic + KLMA 60520 peptide + 29 s_1583 + 33 s_1591 in the cytoplasm. r_KLMA_60520_peptide_translation, no gene assigned.
- 1047 ATP + 2094 H2O + 1047 GTP + 20 Val-tRNA(Val) + 43 Ile-tRNA(Ile) + 58 Leu-tRNA(Leu) + 5 Trp-tRNA(Trp) + 13 Met-tRNA(Met) + 11 Cys-tRNA(Cys) + 13 His-tRNA(His) + 17 Tyr-tRNA(Tyr) + 19 Ala-tRNA(Ala) + 30 Asn-tRNA(Asn) + 29 Gln-tRNA(Gln) + 26 Gly-tRNA(Gly) + 40 Lys-tRNA(Lys) + 23 Phe-tRNA(Phe) + 23 Pro-tRNA(Pro) + 33 Ser-tRNA(Ser) + 32 Thr-tRNA(Thr) + 28 Asp-tRNA(Asp) + 22 s_0428 + 38 s_0748 → 2094 H+ + 1047 ADP + 2094 phosphate + 1047 GDP + 20 tRNA(Val), cytoplasmic + 43 tRNA(Ile), cytoplasmic + 58 tRNA(Leu), cytoplasmic + 5 tRNA(Trp), cytoplasmic + 13 tRNA(Met), cytoplasmic + 11 tRNA(Cys), cytoplasmic + 13 tRNA(His), cytoplasmic + 17 tRNA(Tyr), cytoplasmic + 19 tRNA(Ala), cytoplasmic + 30 tRNA(Asn), cytoplasmic + 29 tRNA(Gln), cytoplasmic + 26 tRNA(Gly), cytoplasmic + 40 tRNA(Lys), cytoplasmic + 23 tRNA(Phe), cytoplasmic + 23 tRNA(Pro), cytoplasmic + 33 tRNA(Ser), cytoplasmic + 32 tRNA(Thr), cytoplasmic + 28 tRNA(Asp), cytoplasmic + KLMA 60527 peptide + 22 s_1583 + 38 s_1591 in the cytoplasm. r_KLMA_60527_peptide_translation, no gene assigned.
- 937 ATP + 1874 H2O + 937 GTP + 30 Val-tRNA(Val) + 32 Ile-tRNA(Ile) + 35 Leu-tRNA(Leu) + 2 Trp-tRNA(Trp) + 10 Met-tRNA(Met) + 3 Cys-tRNA(Cys) + 4 His-tRNA(His) + 8 Tyr-tRNA(Tyr) + 69 Ala-tRNA(Ala) + 18 Asn-tRNA(Asn) + 12 Gln-tRNA(Gln) + 31 Gly-tRNA(Gly) + 38 Lys-tRNA(Lys) + 14 Phe-tRNA(Phe) + 33 Pro-tRNA(Pro) + 34 Ser-tRNA(Ser) + 27 Thr-tRNA(Thr) + 23 Asp-tRNA(Asp) + 14 s_0428 + 31 s_0748 → 1874 H+ + 937 ADP + 1874 phosphate + 937 GDP + 30 tRNA(Val), cytoplasmic + 32 tRNA(Ile), cytoplasmic + 35 tRNA(Leu), cytoplasmic + 2 tRNA(Trp), cytoplasmic + 10 tRNA(Met), cytoplasmic + 3 tRNA(Cys), cytoplasmic + 4 tRNA(His), cytoplasmic + 8 tRNA(Tyr), cytoplasmic + 69 tRNA(Ala), cytoplasmic + 18 tRNA(Asn), cytoplasmic + 12 tRNA(Gln), cytoplasmic + 31 tRNA(Gly), cytoplasmic + 38 tRNA(Lys), cytoplasmic + 14 tRNA(Phe), cytoplasmic + 33 tRNA(Pro), cytoplasmic + 34 tRNA(Ser), cytoplasmic + 27 tRNA(Thr), cytoplasmic + 23 tRNA(Asp), cytoplasmic + KLMA 60529 peptide + 14 s_1583 + 31 s_1591 in the cytoplasm. r_KLMA_60529_peptide_translation, no gene assigned.
- 617 ATP + 1234 H2O + 617 GTP + 14 Val-tRNA(Val) + 24 Ile-tRNA(Ile) + 39 Leu-tRNA(Leu) + 4 Trp-tRNA(Trp) + 9 Met-tRNA(Met) + 3 Cys-tRNA(Cys) + 6 His-tRNA(His) + 15 Tyr-tRNA(Tyr) + 21 Ala-tRNA(Ala) + 18 Asn-tRNA(Asn) + 11 Gln-tRNA(Gln) + 21 Gly-tRNA(Gly) + 22 Lys-tRNA(Lys) + 9 Phe-tRNA(Phe) + 7 Pro-tRNA(Pro) + 36 Ser-tRNA(Ser) + 22 Thr-tRNA(Thr) + 7 Asp-tRNA(Asp) + 11 s_0428 + 9 s_0748 → 1234 H+ + 617 ADP + 1234 phosphate + 617 GDP + 14 tRNA(Val), cytoplasmic + 24 tRNA(Ile), cytoplasmic + 39 tRNA(Leu), cytoplasmic + 4 tRNA(Trp), cytoplasmic + 9 tRNA(Met), cytoplasmic + 3 tRNA(Cys), cytoplasmic + 6 tRNA(His), cytoplasmic + 15 tRNA(Tyr), cytoplasmic + 21 tRNA(Ala), cytoplasmic + 18 tRNA(Asn), cytoplasmic + 11 tRNA(Gln), cytoplasmic + 21 tRNA(Gly), cytoplasmic + 22 tRNA(Lys), cytoplasmic + 9 tRNA(Phe), cytoplasmic + 7 tRNA(Pro), cytoplasmic + 36 tRNA(Ser), cytoplasmic + 22 tRNA(Thr), cytoplasmic + 7 tRNA(Asp), cytoplasmic + KLMA 60531 peptide + 11 s_1583 + 9 s_1591 in the cytoplasm. r_KLMA_60531_peptide_translation, no gene assigned.
- 2043 ATP + 4086 H2O + 2043 GTP + 60 Val-tRNA(Val) + 52 Ile-tRNA(Ile) + 94 Leu-tRNA(Leu) + 17 Trp-tRNA(Trp) + 15 Met-tRNA(Met) + 7 Cys-tRNA(Cys) + 36 His-tRNA(His) + 36 Tyr-tRNA(Tyr) + 73 Ala-tRNA(Ala) + 38 Asn-tRNA(Asn) + 48 Gln-tRNA(Gln) + 71 Gly-tRNA(Gly) + 60 Lys-tRNA(Lys) + 51 Phe-tRNA(Phe) + 51 Pro-tRNA(Pro) + 72 Ser-tRNA(Ser) + 61 Thr-tRNA(Thr) + 50 Asp-tRNA(Asp) + 54 s_0428 + 75 s_0748 → 4086 H+ + 2043 ADP + 4086 phosphate + 2043 GDP + 60 tRNA(Val), cytoplasmic + 52 tRNA(Ile), cytoplasmic + 94 tRNA(Leu), cytoplasmic + 17 tRNA(Trp), cytoplasmic + 15 tRNA(Met), cytoplasmic + 7 tRNA(Cys), cytoplasmic + 36 tRNA(His), cytoplasmic + 36 tRNA(Tyr), cytoplasmic + 73 tRNA(Ala), cytoplasmic + 38 tRNA(Asn), cytoplasmic + 48 tRNA(Gln), cytoplasmic + 71 tRNA(Gly), cytoplasmic + 60 tRNA(Lys), cytoplasmic + 51 tRNA(Phe), cytoplasmic + 51 tRNA(Pro), cytoplasmic + 72 tRNA(Ser), cytoplasmic + 61 tRNA(Thr), cytoplasmic + 50 tRNA(Asp), cytoplasmic + KLMA 60541 peptide + 54 s_1583 + 75 s_1591 in the cytoplasm. r_KLMA_60541_peptide_translation, no gene assigned.
- 597 ATP + 1194 H2O + 597 GTP + 21 Val-tRNA(Val) + 17 Ile-tRNA(Ile) + 28 Leu-tRNA(Leu) + 3 Trp-tRNA(Trp) + 10 Met-tRNA(Met) + 5 Cys-tRNA(Cys) + 5 His-tRNA(His) + 14 Tyr-tRNA(Tyr) + 29 Ala-tRNA(Ala) + 14 Asn-tRNA(Asn) + 12 Gln-tRNA(Gln) + 17 Gly-tRNA(Gly) + 17 Lys-tRNA(Lys) + 9 Phe-tRNA(Phe) + 14 Pro-tRNA(Pro) + 14 Ser-tRNA(Ser) + 17 Thr-tRNA(Thr) + 14 Asp-tRNA(Asp) + 20 s_0428 + 18 s_0748 → 1194 H+ + 597 ADP + 1194 phosphate + 597 GDP + 21 tRNA(Val), cytoplasmic + 17 tRNA(Ile), cytoplasmic + 28 tRNA(Leu), cytoplasmic + 3 tRNA(Trp), cytoplasmic + 10 tRNA(Met), cytoplasmic + 5 tRNA(Cys), cytoplasmic + 5 tRNA(His), cytoplasmic + 14 tRNA(Tyr), cytoplasmic + 29 tRNA(Ala), cytoplasmic + 14 tRNA(Asn), cytoplasmic + 12 tRNA(Gln), cytoplasmic + 17 tRNA(Gly), cytoplasmic + 17 tRNA(Lys), cytoplasmic + 9 tRNA(Phe), cytoplasmic + 14 tRNA(Pro), cytoplasmic + 14 tRNA(Ser), cytoplasmic + 17 tRNA(Thr), cytoplasmic + 14 tRNA(Asp), cytoplasmic + KLMA 60542 peptide + 20 s_1583 + 18 s_1591 in the cytoplasm. r_KLMA_60542_peptide_translation, no gene assigned.
- 1113 ATP + 2226 H2O + 1113 GTP + 19 Val-tRNA(Val) + 34 Ile-tRNA(Ile) + 49 Leu-tRNA(Leu) + 12 Trp-tRNA(Trp) + 15 Met-tRNA(Met) + 3 Cys-tRNA(Cys) + 13 His-tRNA(His) + 28 Tyr-tRNA(Tyr) + 32 Ala-tRNA(Ala) + 22 Asn-tRNA(Asn) + 15 Gln-tRNA(Gln) + 48 Gly-tRNA(Gly) + 41 Lys-tRNA(Lys) + 29 Phe-tRNA(Phe) + 35 Pro-tRNA(Pro) + 25 Ser-tRNA(Ser) + 36 Thr-tRNA(Thr) + 39 Asp-tRNA(Asp) + 19 s_0428 + 42 s_0748 → 2226 H+ + 1113 ADP + 2226 phosphate + 1113 GDP + 19 tRNA(Val), cytoplasmic + 34 tRNA(Ile), cytoplasmic + 49 tRNA(Leu), cytoplasmic + 12 tRNA(Trp), cytoplasmic + 15 tRNA(Met), cytoplasmic + 3 tRNA(Cys), cytoplasmic + 13 tRNA(His), cytoplasmic + 28 tRNA(Tyr), cytoplasmic + 32 tRNA(Ala), cytoplasmic + 22 tRNA(Asn), cytoplasmic + 15 tRNA(Gln), cytoplasmic + 48 tRNA(Gly), cytoplasmic + 41 tRNA(Lys), cytoplasmic + 29 tRNA(Phe), cytoplasmic + 35 tRNA(Pro), cytoplasmic + 25 tRNA(Ser), cytoplasmic + 36 tRNA(Thr), cytoplasmic + 39 tRNA(Asp), cytoplasmic + KLMA 60553 peptide + 19 s_1583 + 42 s_1591 in the cytoplasm. r_KLMA_60553_peptide_translation, no gene assigned.
- 1173 ATP + 2346 H2O + 1173 GTP + 47 Val-tRNA(Val) + 51 Ile-tRNA(Ile) + 56 Leu-tRNA(Leu) + 17 Trp-tRNA(Trp) + 16 Met-tRNA(Met) + 11 Cys-tRNA(Cys) + 6 His-tRNA(His) + 21 Tyr-tRNA(Tyr) + 51 Ala-tRNA(Ala) + 24 Asn-tRNA(Asn) + 17 Gln-tRNA(Gln) + 45 Gly-tRNA(Gly) + 24 Lys-tRNA(Lys) + 26 Phe-tRNA(Phe) + 21 Pro-tRNA(Pro) + 50 Ser-tRNA(Ser) + 40 Thr-tRNA(Thr) + 27 Asp-tRNA(Asp) + 16 s_0428 + 20 s_0748 → 2346 H+ + 1173 ADP + 2346 phosphate + 1173 GDP + 47 tRNA(Val), cytoplasmic + 51 tRNA(Ile), cytoplasmic + 56 tRNA(Leu), cytoplasmic + 17 tRNA(Trp), cytoplasmic + 16 tRNA(Met), cytoplasmic + 11 tRNA(Cys), cytoplasmic + 6 tRNA(His), cytoplasmic + 21 tRNA(Tyr), cytoplasmic + 51 tRNA(Ala), cytoplasmic + 24 tRNA(Asn), cytoplasmic + 17 tRNA(Gln), cytoplasmic + 45 tRNA(Gly), cytoplasmic + 24 tRNA(Lys), cytoplasmic + 26 tRNA(Phe), cytoplasmic + 21 tRNA(Pro), cytoplasmic + 50 tRNA(Ser), cytoplasmic + 40 tRNA(Thr), cytoplasmic + 27 tRNA(Asp), cytoplasmic + KLMA 60556 peptide + 16 s_1583 + 20 s_1591 in the cytoplasm. r_KLMA_60556_peptide_translation, no gene assigned.
- 1001 ATP + 2002 H2O + 1001 GTP + 39 Val-tRNA(Val) + 51 Ile-tRNA(Ile) + 46 Leu-tRNA(Leu) + 10 Trp-tRNA(Trp) + 8 Met-tRNA(Met) + 11 Cys-tRNA(Cys) + 13 His-tRNA(His) + 28 Tyr-tRNA(Tyr) + 34 Ala-tRNA(Ala) + 17 Asn-tRNA(Asn) + 11 Gln-tRNA(Gln) + 32 Gly-tRNA(Gly) + 27 Lys-tRNA(Lys) + 39 Phe-tRNA(Phe) + 16 Pro-tRNA(Pro) + 45 Ser-tRNA(Ser) + 32 Thr-tRNA(Thr) + 14 Asp-tRNA(Asp) + 9 s_0428 + 18 s_0748 → 2002 H+ + 1001 ADP + 2002 phosphate + 1001 GDP + 39 tRNA(Val), cytoplasmic + 51 tRNA(Ile), cytoplasmic + 46 tRNA(Leu), cytoplasmic + 10 tRNA(Trp), cytoplasmic + 8 tRNA(Met), cytoplasmic + 11 tRNA(Cys), cytoplasmic + 13 tRNA(His), cytoplasmic + 28 tRNA(Tyr), cytoplasmic + 34 tRNA(Ala), cytoplasmic + 17 tRNA(Asn), cytoplasmic + 11 tRNA(Gln), cytoplasmic + 32 tRNA(Gly), cytoplasmic + 27 tRNA(Lys), cytoplasmic + 39 tRNA(Phe), cytoplasmic + 16 tRNA(Pro), cytoplasmic + 45 tRNA(Ser), cytoplasmic + 32 tRNA(Thr), cytoplasmic + 14 tRNA(Asp), cytoplasmic + KLMA 60557 peptide + 9 s_1583 + 18 s_1591 in the cytoplasm. r_KLMA_60557_peptide_translation, no gene assigned.
- 1137 ATP + 2274 H2O + 1137 GTP + 55 Val-tRNA(Val) + 42 Ile-tRNA(Ile) + 57 Leu-tRNA(Leu) + 4 Trp-tRNA(Trp) + 22 Met-tRNA(Met) + 10 Cys-tRNA(Cys) + 7 His-tRNA(His) + 21 Tyr-tRNA(Tyr) + 56 Ala-tRNA(Ala) + 20 Asn-tRNA(Asn) + 17 Gln-tRNA(Gln) + 48 Gly-tRNA(Gly) + 28 Lys-tRNA(Lys) + 40 Phe-tRNA(Phe) + 15 Pro-tRNA(Pro) + 50 Ser-tRNA(Ser) + 24 Thr-tRNA(Thr) + 13 Asp-tRNA(Asp) + 13 s_0428 + 26 s_0748 → 2274 H+ + 1137 ADP + 2274 phosphate + 1137 GDP + 55 tRNA(Val), cytoplasmic + 42 tRNA(Ile), cytoplasmic + 57 tRNA(Leu), cytoplasmic + 4 tRNA(Trp), cytoplasmic + 22 tRNA(Met), cytoplasmic + 10 tRNA(Cys), cytoplasmic + 7 tRNA(His), cytoplasmic + 21 tRNA(Tyr), cytoplasmic + 56 tRNA(Ala), cytoplasmic + 20 tRNA(Asn), cytoplasmic + 17 tRNA(Gln), cytoplasmic + 48 tRNA(Gly), cytoplasmic + 28 tRNA(Lys), cytoplasmic + 40 tRNA(Phe), cytoplasmic + 15 tRNA(Pro), cytoplasmic + 50 tRNA(Ser), cytoplasmic + 24 tRNA(Thr), cytoplasmic + 13 tRNA(Asp), cytoplasmic + KLMA 60558 peptide + 13 s_1583 + 26 s_1591 in the cytoplasm. r_KLMA_60558_peptide_translation, no gene assigned.